Pathway: Metabolic pathways - Edaphobacter albus (part 5 of 6)
KEGG pathway edg01100
Organism: Edaphobacter albus (Prokaryotes > Bacteria > Acidobacteriota > Edaphobacter)
Genes are placed on KEGG's reference pathway by orthology. The organism may not use every step.

## Further reactions
- Glycine <=> L-2-Amino-3-oxobutanoic acid. Acetyl-CoA + Glycine <=> CoA + L-2-Amino-3-oxobutanoic acid (R00371, EC 2.3.1.29). Catalysed by glycine C-acetyltransferase: H7846_17340.
- Glycine <=> L-Threonine. L-Threonine <=> Glycine + Acetaldehyde (R00751, EC 4.1.2.48). Catalysed by threonine aldolase: H7846_10795.
- L-Threonine <=> L-2-Amino-3-oxobutanoic acid. L-Threonine + NAD+ <=> L-2-Amino-3-oxobutanoic acid + NADH + H+ (R01465, EC 1.1.1.103). Catalysed by threonine 3-dehydrogenase: tdh (H7846_11070).
- Acetate <=> Acetyl adenylate. ATP + Acetate <=> Diphosphate + Acetyl adenylate (R00316, EC 6.2.1.1). Catalysed by acetyl-CoA synthetase: acs.
- Acetyl adenylate <=> Acetyl-CoA. Acetyl adenylate + CoA <=> AMP + Acetyl-CoA (R00236, EC 6.2.1.1). Catalysed by acetyl-CoA synthetase: acs.
- Acetaldehyde <=> Acetate. Acetaldehyde + NADP+ + H2O <=> Acetate + NADPH + H+ (R00711, EC 1.2.1.-). Catalysed by aldehyde dehydrogenase: H7846_12975.
- alpha-D-Ribose 1,2-cyclic phosphate 5-phosphate <=> D-Ribose 1,5-bisphosphate. alpha-D-Ribose 1,2-cyclic phosphate 5-phosphate + H2O <=> D-Ribose 1,5-bisphosphate (R10205, EC 3.1.4.55). Catalysed by phosphoribosyl 1,2-cyclic phosphate phosphodiesterase: H7846_04660.
- Acetyl phosphate <=> Acetate. Acetyl phosphate + H2O <=> Acetate + Orthophosphate (R00317, EC 3.6.1.7). Catalysed by acylphosphatase: H7846_16670.
- Pyruvate <=> Acetyl-CoA. Pyruvate + CoA + NAD+ <=> Acetyl-CoA + CO2 + NADH + H+ (R00209, EC 1.2.1.104). Catalysed by pyruvate dehydrogenase E1 component: aceE (H7846_07545), aceE (H7846_10590); dihydrolipoyl dehydrogenase: lpdA; pyruvate dehydrogenase E2 component (dihydrolipoyllysine-residue acetyltransferase): sucB (H7846_01235).
- Pyruvate <=> L-Cysteine. L-Cysteine + H2O <=> Hydrogen sulfide + Pyruvate + Ammonia (R00782, EC 4.4.1.1). Catalysed by cystathionine gamma-lyase: H7846_14375; cystathionine gamma-lyase / homocysteine desulfhydrase: H7846_07325.
- L-Cystine <=> Thiocysteine. L-Cystine + H2O <=> Pyruvate + Ammonia + Thiocysteine (R02408, EC 4.4.1.1). Catalysed by cystathionine gamma-lyase: H7846_14375; cystathionine gamma-lyase / homocysteine desulfhydrase: H7846_07325.
- L-Cysteate <=> 3-Sulfopyruvate. L-Cysteate + 2-Oxoglutarate <=> 3-Sulfopyruvate + L-Glutamate (R02433, EC 2.6.1.1). Catalysed by aspartate aminotransferase: H7846_04615.
- D-Alanine <=> D-Alanyl-D-alanine. ATP + 2 D-Alanine <=> ADP + Orthophosphate + D-Alanyl-D-alanine (R01150, EC 6.3.2.4). Catalysed by D-alanine-D-alanine ligase: H7846_17500.
- Pyruvate <=> Mercaptopyruvate. Mercaptopyruvate + Thioredoxin <=> Hydrogen sulfide + Pyruvate + Thioredoxin disulfide (R03105, EC 2.8.1.2). Catalysed by thiosulfate/3-mercaptopyruvate sulfurtransferase: sseA (H7846_17535).
- Pyruvate <=> Acetate. Pyruvate + Ubiquinone + H2O <=> Acetate + Ubiquinol + CO2 (R03145, EC 1.2.5.1). Catalysed by pyruvate dehydrogenase (quinone): poxB (H7846_01675).
- 3-Sulfinylpyruvate <=> 3-Sulfino-L-alanine. 3-Sulfino-L-alanine + 2-Oxoglutarate <=> 3-Sulfinylpyruvate + L-Glutamate (R02619, EC 2.6.1.1). Catalysed by aspartate aminotransferase: H7846_04615.
- L-Cysteine + [Enzyme]-cysteine <=> [Enzyme]-S-sulfanylcysteine. [Enzyme]-cysteine + L-Cysteine <=> [Enzyme]-S-sulfanylcysteine + L-Alanine (R07460, EC 2.8.1.7). Catalysed by cysteine desulfurase: H7846_04880, H7846_16020.
- Taurine <=> Sulfoacetaldehyde. Taurine + 2-Oxoglutarate <=> Sulfoacetaldehyde + L-Glutamate (R01684, EC 2.6.1.55). Catalysed by taurine---2-oxoglutarate transaminase: H7846_02850.
- Mercaptopyruvate <=> L-Cysteine. L-Cysteine + 2-Oxoglutarate <=> Mercaptopyruvate + Glutamate (R00896, EC 2.6.1.1). Catalysed by aspartate aminotransferase: H7846_04615.
- Phosphoenolpyruvate <=> Pyruvate. Nucleoside triphosphate + Pyruvate <=> NDP + Phosphoenolpyruvate (R02320, EC 2.7.1.40). Catalysed by pyruvate kinase: pyk.
- Oxaloacetate <=> L-Aspartate. L-Aspartate + H2O + Oxygen <=> Oxaloacetate + Ammonia + Hydrogen peroxide (R00357, EC 1.4.3.16). Catalysed by L-aspartate oxidase: nadB.
- Glyoxylate <=> Glycolate. Glycolate + NAD+ <=> Glyoxylate + NADH + H+ (R00717, EC 1.1.1.29). Catalysed by glycerate dehydrogenase: H7846_03280.
- 2-Oxoglutarate <=> Succinyl-CoA. 2-Oxoglutarate + CoA + NAD+ <=> Succinyl-CoA + CO2 + NADH + H+ (R08549, EC 1.2.1.105). Catalysed by 2-oxoglutarate dehydrogenase E1 component: H7846_06320; dihydrolipoyl dehydrogenase: lpdA.
- D-Glutamate <=> D-Glutamine. D-Glutamine + H2O <=> D-Glutamate + Ammonia (R01579, EC 3.5.1.2). Catalysed by phosphoribosylformylglycinamidine synthase subunit PurQ / glutaminase: purQ.
- 2-Hydroxy-6-oxoocta-2,4,7-trienoate <=> 3-Vinylcatechol. 3-Vinylcatechol + Oxygen <=> 2-Hydroxy-6-oxoocta-2,4,7-trienoate (R05404, EC 1.13.11.2). Catalysed by catechol 2,3-dioxygenase: H7846_06240.
- (S)-Methylmalonate semialdehyde <=> Propanoyl-CoA. (S)-Methylmalonate semialdehyde + CoA + NAD+ <=> Propanoyl-CoA + CO2 + NADH + H+ (R00935, EC 1.2.1.27). Catalysed by malonate-semialdehyde dehydrogenase (acetylating) / methylmalonate-semialdehyde dehydrogenase: H7846_02815.
- Phenylpyruvate <=> 2-Hydroxyphenylacetate. Phenylpyruvate + Oxygen <=> 2-Hydroxyphenylacetate + CO2 (R01372, EC 1.13.11.27). Catalysed by 4-hydroxyphenylpyruvate dioxygenase: hppD.
- L-Phenylalanine <=> 2-Phenylacetamide. L-Phenylalanine + Oxygen <=> 2-Phenylacetamide + CO2 (R00698, EC 1.11.1.21). Catalysed by catalase-peroxidase: katG (H7846_11170).
- L-Phenylalanine <=> Phenethylamine. L-Phenylalanine <=> Phenethylamine + CO2 (R00699, EC 4.1.1.28). Catalysed by aromatic-L-amino-acid/L-tryptophan decarboxylase: H7846_15225.
- L-Phenylalanine <=> L-Tyrosine. Tetrahydrobiopterin + L-Phenylalanine + Oxygen <=> Dihydrobiopterin + L-Tyrosine + H2O (R01795, EC 1.14.16.1). Catalysed by phenylalanine-4-hydroxylase: H7846_11380.
- Mandelonitrile <=> Prunasin. Prunasin + H2O <=> Mandelonitrile + D-Glucose (R02558, EC 3.2.1.21). Catalysed by beta-glucosidase: H7846_11150.
- Prunasin <=> Amygdalin. Prunasin + D-Glucose <=> Amygdalin + H2O (R02985, EC 3.2.1.21). Catalysed by beta-glucosidase: H7846_11150.
- Quercetin <=> Isoquercitrin. Isoquercitrin + H2O <=> Quercetin + beta-D-Glucose (R13065, EC 3.2.1.21). Catalysed by beta-glucosidase: H7846_11150.
- 4-Coumaryl alcohol <=> p-Hydroxyphenyl lignin (R04007, EC 1.11.1.21). Catalysed by catalase-peroxidase: katG.
- Coniferyl alcohol <=> Guaiacyl lignin (R02596, EC 1.11.1.21). Catalysed by catalase-peroxidase: katG.
- Sinapyl alcohol <=> Syringyl lignin (R03919, EC 1.11.1.21). Catalysed by catalase-peroxidase: katG.
- Itaconate <=> Itaconyl-CoA. ATP + Itaconate + CoA <=> ADP + Orthophosphate + Itaconyl-CoA (R02404, EC 6.2.1.5). Catalysed by succinyl-CoA synthetase alpha subunit: sucD; succinyl-CoA synthetase beta subunit: sucC.
- D-Fructose 6-phosphate <=> D-Fructose 1,6-bisphosphate. Diphosphate + D-Fructose 6-phosphate <=> Orthophosphate + D-Fructose 1,6-bisphosphate (R00764, EC 2.7.1.90). Catalysed by ATP-dependent phosphofructokinase / diphosphate-dependent phosphofructokinase: H7846_10970.
- D-Ribulose 5-phosphate <=> D-Ribulose. ATP + D-Ribulose <=> ADP + D-Ribulose 5-phosphate (R01526, EC 2.7.1.16). Catalysed by L-ribulokinase: H7846_11270.
- GTP <=> GMP. GTP + H2O <=> GMP + Diphosphate (R00426, EC 3.6.1.9). Catalysed by nucleoside triphosphate diphosphatase: mazG.
- GTP <=> Guanosine 3'-diphosphate 5'-triphosphate. ATP + GTP <=> AMP + Guanosine 3'-diphosphate 5'-triphosphate (R00429, EC 2.7.6.5). Catalysed by GTP diphosphokinase / guanosine-3',5'-bis(diphosphate) 3'-diphosphatase: H7846_02925.
- Guanosine 3'-diphosphate 5'-triphosphate <=> Guanosine 3',5'-bis(diphosphate). Guanosine 3'-diphosphate 5'-triphosphate + H2O <=> Guanosine 3',5'-bis(diphosphate) + Orthophosphate (R03409, EC 3.6.1.11, 3.6.1.40). Catalysed by exopolyphosphatase / guanosine-5'-triphosphate,3'-diphosphate pyrophosphatase: H7846_14515.
- Guanosine 3',5'-bis(diphosphate) <=> GDP. Guanosine 3',5'-bis(diphosphate) + H2O <=> GDP + Diphosphate (R00336, EC 3.1.7.2). Catalysed by GTP diphosphokinase / guanosine-3',5'-bis(diphosphate) 3'-diphosphatase: H7846_02925.
- GDP <=> GTP. GTP + Pyruvate <=> GDP + Phosphoenolpyruvate (R00430, EC 2.7.1.40). Catalysed by pyruvate kinase: pyk.
- Guanine <=> GMP. GMP + Diphosphate <=> Guanine + 5-Phospho-alpha-D-ribose 1-diphosphate (R01229, EC 2.4.2.8). Catalysed by hypoxanthine phosphoribosyltransferase: hpt (H7846_09690).
- Xanthine <=> Xanthosine 5'-phosphate. Xanthosine 5'-phosphate + Diphosphate <=> Xanthine + 5-Phospho-alpha-D-ribose 1-diphosphate (R02142, EC 2.4.2.8). Catalysed by hypoxanthine phosphoribosyltransferase: hpt.
- Xanthosine <=> Xanthine. Xanthosine + Orthophosphate <=> Xanthine + alpha-D-Ribose 1-phosphate (R02297, EC 2.4.2.1). Catalysed by purine-nucleoside phosphorylase: H7846_08740.
- dGTP <=> dGMP. dGTP + H2O <=> dGMP + Diphosphate (R01855, EC 3.6.1.-). Catalysed by XTP/dITP diphosphohydrolase: H7846_08570.
- dGTP <=> Deoxyguanosine. dGTP + H2O <=> Deoxyguanosine + Triphosphate (R01856, EC 3.1.5.1). Catalysed by dGTPase: dgt (H7846_11330).
- Deoxyguanosine <=> Guanine. Deoxyguanosine + Orthophosphate <=> Guanine + 2-Deoxy-D-ribose 1-phosphate (R01969, EC 2.4.2.1). Catalysed by purine-nucleoside phosphorylase: H7846_08740.
- Tetrahydrofolate <=> 10-Formyltetrahydrofolate. 10-Formyltetrahydrofolate + H2O <=> Formate + Tetrahydrofolate (R00944, EC 3.5.1.10). Catalysed by formyltetrahydrofolate deformylase: purU (H7846_17655).
- Tetrahydrofolate <=> Folinic acid. Folinic acid + L-Glutamate <=> Tetrahydrofolate + N-Formyl-L-glutamate (R03189, EC 2.1.2.5). Catalysed by glutamate formiminotransferase / 5-formyltetrahydrofolate cyclo-ligase: ftcD.
- Folinic acid <=> 5,10-Methenyltetrahydrofolate. ATP + Folinic acid + H+ <=> ADP + Orthophosphate + 5,10-Methenyltetrahydrofolate (R02301, EC 6.3.3.2). Catalysed by glutamate formiminotransferase / 5-formyltetrahydrofolate cyclo-ligase: ftcD.
- Tetrahydrofolate <=> 10-Formyltetrahydrofolate. L-Methionyl-tRNA + 10-Formyltetrahydrofolate <=> Tetrahydrofolate + N-Formylmethionyl-tRNA (R03940, EC 2.1.2.9). Catalysed by methionyl-tRNA formyltransferase: H7846_07110.
- Tetrahydrofolate <=> 5,10-Methenyltetrahydrofolate. 5'-Phosphoribosylglycinamide + 5,10-Methenyltetrahydrofolate + H2O <=> 5'-Phosphoribosyl-N-formylglycinamide + Tetrahydrofolate (R04326, EC 2.1.2.2). Catalysed by phosphoribosylglycinamide formyltransferase 1: H7846_00165.
- Thiosulfate <=> Sulfite. Thiosulfate + Cyanide ion <=> Sulfite + Thiocyanate (R01931, EC 2.8.1.1). Catalysed by thiosulfate/3-mercaptopyruvate sulfurtransferase: sseA.
- Adenylyl sulfate <=> P1,P4-Bis(5'-adenosyl)tetraphosphate. Adenylyl sulfate + ATP <=> Sulfate + P1,P4-Bis(5'-adenosyl)tetraphosphate (R01618, EC 2.7.7.53). Catalysed by ATP adenylyltransferase: H7846_16980.
- Adenosine <=> Adenine. Adenosine + Orthophosphate <=> Adenine + alpha-D-Ribose 1-phosphate (R01561, EC 2.4.2.1). Catalysed by purine-nucleoside phosphorylase: H7846_08740.
- AMP <=> Adenine. AMP + Diphosphate <=> Adenine + 5-Phospho-alpha-D-ribose 1-diphosphate (R00190, EC 2.4.2.7). Catalysed by adenine phosphoribosyltransferase: H7846_16675.
- P1,P4-Bis(5'-adenosyl)tetraphosphate <=> ADP. ADP + ATP <=> Orthophosphate + P1,P4-Bis(5'-adenosyl)tetraphosphate (R00126, EC 2.7.7.53). Catalysed by ATP adenylyltransferase: H7846_16980.
- ATP <=> AMP. ATP + H2O <=> AMP + Diphosphate (R00087, EC 3.6.1.9). Catalysed by nucleoside triphosphate diphosphatase: mazG.
- dATP <=> dADP. dATP + Pyruvate <=> dADP + Phosphoenolpyruvate (R01138, EC 2.7.1.40). Catalysed by pyruvate kinase: pyk.
- dADP <=> dAMP. ATP + dAMP <=> ADP + dADP (R01547, EC 2.7.4.3). Catalysed by adenylate kinase: H7846_14840.
- Deoxyadenosine <=> Deoxyinosine. Deoxyadenosine + H2O <=> Deoxyinosine + Ammonia (R02556, EC 3.5.4.4). Catalysed by adenosine deaminase: H7846_05280.
- Deoxyadenosine <=> Adenine. Deoxyadenosine + Orthophosphate <=> Adenine + 2-Deoxy-D-ribose 1-phosphate (R02557, EC 2.4.2.1). Catalysed by purine-nucleoside phosphorylase: H7846_08740.
- Cob(I)yrinate a,c diamide <=> Adenosyl cobyrinate a,c diamide. Cob(I)yrinate a,c diamide + ATP <=> Adenosyl cobyrinate a,c diamide + Triphosphate (R05220, EC 2.5.1.17). Catalysed by cob(I)alamin adenosyltransferase: cobO.
- 1-(5'-Phosphoribosyl)-5-amino-4-imidazolecarboxamide <=> 5-Amino-4-imidazolecarboxyamide. 1-(5'-Phosphoribosyl)-5-amino-4-imidazolecarboxamide + Diphosphate <=> 5-Amino-4-imidazolecarboxyamide + 5-Phospho-alpha-D-ribose 1-diphosphate (R04378, EC 2.4.2.7). Catalysed by adenine phosphoribosyltransferase: H7846_16675.
- Hypoxanthine <=> Deoxyinosine. Deoxyinosine + Orthophosphate <=> Hypoxanthine + 2-Deoxy-D-ribose 1-phosphate (R02748, EC 2.4.2.1). Catalysed by purine-nucleoside phosphorylase: H7846_08740.
- IMP <=> Hypoxanthine. IMP + Diphosphate <=> Hypoxanthine + 5-Phospho-alpha-D-ribose 1-diphosphate (R01132, EC 2.4.2.8). Catalysed by hypoxanthine phosphoribosyltransferase: hpt.
- Dimethylallyl diphosphate <=> tRNA containing 6-isopentenyladenosine. Dimethylallyl diphosphate + tRNA adenine <=> Diphosphate + tRNA containing 6-isopentenyladenosine (R01122, EC 2.5.1.75). Catalysed by tRNA dimethylallyltransferase: miaA (H7846_03110).
- 3-Methyl-2-oxobutanoic acid <=> [Dihydrolipoyllysine-residue (2-methylpropanoyl)transferase] S-(2-methylpropanoyl)dihydrolipoyllysine. 3-Methyl-2-oxobutanoic acid + Enzyme N6-(lipoyl)lysine <=> [Dihydrolipoyllysine-residue (2-methylpropanoyl)transferase] S-(2-methylpropanoyl)dihydrolipoyllysine + CO2 (R01701, EC 1.2.4.4). Catalysed by 2-oxoisovalerate dehydrogenase E1 component: H7846_09255, H7846_12375.
- 2-Oxobutanoate <=> 2-(alpha-Hydroxypropyl)thiamine diphosphate. 2-Oxobutanoate + Thiamin diphosphate <=> 2-(alpha-Hydroxypropyl)thiamine diphosphate + CO2 (R10996, EC 1.2.4.4). Catalysed by 2-oxoisovalerate dehydrogenase E1 component: H7846_09255, H7846_12375.
- 2-(alpha-Hydroxypropyl)thiamine diphosphate <=> Enzyme N6-(S-propyldihydrolipoyl)lysine. 2-(alpha-Hydroxypropyl)thiamine diphosphate + Enzyme N6-(lipoyl)lysine <=> Enzyme N6-(S-propyldihydrolipoyl)lysine + Thiamin diphosphate (R10997, EC 1.2.4.4). Catalysed by 2-oxoisovalerate dehydrogenase E1 component: H7846_09255, H7846_12375.
- (S)-3-Methyl-2-oxopentanoic acid <=> [Dihydrolipoyllysine-residue (2-methylpropanoyl)transferase] S-(2-methylbutanoyl)dihydrolipoyllysine. (S)-3-Methyl-2-oxopentanoic acid + Enzyme N6-(lipoyl)lysine <=> [Dihydrolipoyllysine-residue (2-methylpropanoyl)transferase] S-(2-methylbutanoyl)dihydrolipoyllysine + CO2 (R04225, EC 1.2.4.4). Catalysed by 2-oxoisovalerate dehydrogenase E1 component: H7846_09255, H7846_12375.
- D-Fructose <=> D-Fructose 6-phosphate. ATP + D-Fructose <=> ADP + D-Fructose 6-phosphate (R00760, EC 2.7.1.4). Catalysed by fructokinase: mak (H7846_12725).
- alpha-D-Glucose <=> beta-D-Glucose (R01602, EC 5.1.3.3). Catalysed by aldose 1-epimerase: H7846_16725.
- beta-D-Glucose <=> beta-D-Glucose 6-phosphate. ATP + beta-D-Glucose <=> ADP + beta-D-Glucose 6-phosphate (R01600, EC 2.7.1.2). Catalysed by glucokinase: glk.
- beta-D-Glucose <=> beta-D-Glucose 6-phosphate. Polyphosphate + beta-D-Glucose <=> Polyphosphate + beta-D-Glucose 6-phosphate (R02187, EC 2.7.1.63). Catalysed by polyphosphate glucokinase: H7846_06230.
- alpha-D-Glucose <=> Dextrin. Dextrin + H2O <=> D-Glucose + Dextrin (R01791, EC 3.2.1.3). Catalysed by glucoamylase: H7846_05540.
- CTP <=> CMP. CTP + H2O <=> CMP + Diphosphate (R00515, EC 3.6.1.9, 3.6.1.-). Catalysed by nucleoside triphosphate diphosphatase: mazG; nucleoside triphosphate pyrophosphatase: maf (H7846_00315).
- Cytidine <=> Uridine. Cytidine + H2O <=> Uridine + Ammonia (R01878, EC 3.5.4.5). Catalysed by cytidine deaminase: cdd (H7846_08785).
- Cytidine <=> Cytosine. Cytidine + Orthophosphate <=> Cytosine + alpha-D-Ribose 1-phosphate (R02296, EC 2.4.2.2). Catalysed by pyrimidine-nucleoside phosphorylase: H7846_08780.
- CMP <=> Cytidine. ATP + Cytidine <=> ADP + CMP (R00513, EC 2.7.1.48). Catalysed by uridine kinase: udk (H7846_08735).
- CMP <=> Cytidine. UTP + Cytidine <=> UDP + CMP (R00516). Catalysed by uridine kinase: udk.
- CMP <=> Cytidine. GTP + Cytidine <=> GDP + CMP (R00517, EC 2.7.1.48). Catalysed by uridine kinase: udk.
- CMP <=> Cytidine. dATP + Cytidine <=> dADP + CMP (R01548). Catalysed by uridine kinase: udk.
- CMP <=> Cytidine. dGTP + Cytidine <=> dGDP + CMP (R02091). Catalysed by uridine kinase: udk.
- CMP <=> Cytidine. dCTP + Cytidine <=> dCDP + CMP (R02371). Catalysed by uridine kinase: udk.
- CMP <=> Cytidine. dUTP + Cytidine <=> dUDP + CMP (R02372). Catalysed by uridine kinase: udk.
- CDP <=> CMP. ATP + CMP <=> ADP + CDP (R00512, EC 2.7.4.25). Catalysed by CMP/dCMP kinase: cmk (H7846_06310).
- dCTP <=> dUTP. dCTP + H2O <=> dUTP + Ammonia (R02325, EC 3.5.4.13). Catalysed by dCTP deaminase: H7846_13930.
- dUDP <=> dUMP. ATP + dUMP <=> ADP + dUDP (R02098, EC 2.7.4.9). Catalysed by dTMP kinase: tmk.
- L-Serine <=> Dehydroalanine. L-Serine <=> Dehydroalanine + H2O (R00590, EC 4.3.1.17). Catalysed by L-serine dehydratase: H7846_04920.
- L-Serine <=> 5,10-Methylenetetrahydromethanopterin. L-Serine + 5,6,7,8-Tetrahydromethanopterin <=> 5,10-Methylenetetrahydromethanopterin + Glycine + H2O (R09099, EC 2.1.2.1). Catalysed by glycine hydroxymethyltransferase: H7846_01790.
- Uroporphyrinogen I <=> Coproporphyrinogen I. Uroporphyrinogen I <=> Coproporphyrinogen I + 4 CO2 (R04972, EC 4.1.1.37). Catalysed by uroporphyrinogen decarboxylase: hemE.
- Protoporphyrin <=> Magnesium protoporphyrin. ATP + Protoporphyrin + Magnesium cation + H2O <=> ADP + Orthophosphate + Magnesium protoporphyrin + 2 H+ (R03877, EC 6.6.1.1). Catalysed by magnesium chelatase subunit I: H7846_14010.
- Heme <=> Heme O. Heme + H2O + trans,trans-Farnesyl diphosphate <=> Heme O + Diphosphate (R07411, EC 2.5.1.141). Catalysed by heme o synthase: cyoE (H7846_06505).
- Heme O <=> Heme A. Heme O + H2O + 2 Acceptor <=> Heme A + 2 Reduced acceptor (R07412, EC 1.17.99.9). Catalysed by heme a synthase: H7846_08380.
- Hydroxyproline <=> L-1-Pyrroline-3-hydroxy-5-carboxylate. Hydroxyproline + NAD+ <=> L-1-Pyrroline-3-hydroxy-5-carboxylate + NADH + H+ (R03291, EC 1.5.1.2). Catalysed by pyrroline-5-carboxylate reductase: proC.
- Hydroxyproline <=> L-1-Pyrroline-3-hydroxy-5-carboxylate. Hydroxyproline + NADP+ <=> L-1-Pyrroline-3-hydroxy-5-carboxylate + NADPH + H+ (R03293, EC 1.5.1.2). Catalysed by pyrroline-5-carboxylate reductase: proC.
- alpha-D-Ribose 1-phosphate <=> D-Ribose 5-phosphate (R01057, EC 5.4.2.2). Catalysed by phosphoglucomutase: H7846_08665.
- UMP <=> UTP. UTP + H2O <=> UMP + Diphosphate (R00662, EC 3.6.1.9, 3.6.1.-). Catalysed by nucleoside triphosphate diphosphatase: mazG; nucleoside triphosphate pyrophosphatase: maf.
- UMP <=> Uracil. UMP + Diphosphate <=> Uracil + 5-Phospho-alpha-D-ribose 1-diphosphate (R00966, EC 2.4.2.9). Catalysed by pyrimidine operon attenuation protein / uracil phosphoribosyltransferase: pyrR (H7846_17310).
- UMP <=> Uridine. UTP + Uridine <=> UDP + UMP (R00967). Catalysed by uridine kinase: udk.
- UMP <=> Uridine. GTP + Uridine <=> GDP + UMP (R00968, EC 2.7.1.48). Catalysed by uridine kinase: udk.
- UMP <=> Uridine. ITP + Uridine <=> IDP + UMP (R00970). Catalysed by uridine kinase: udk.
- UMP <=> Uridine. dGTP + Uridine <=> dGDP + UMP (R01880). Catalysed by uridine kinase: udk.
- UMP <=> Uridine. dTTP + Uridine <=> dTDP + UMP (R02097). Catalysed by uridine kinase: udk.
- UMP <=> Uridine. dCTP + Uridine <=> dCDP + UMP (R02327). Catalysed by uridine kinase: udk.
- UMP <=> Uridine. dUTP + Uridine <=> dUDP + UMP (R02332). Catalysed by uridine kinase: udk.
- Thiamin diphosphate <=> Thiamin triphosphate. Thiamin diphosphate + ADP <=> Thiamin triphosphate + AMP (R11319, EC 2.7.4.3). Catalysed by adenylate kinase: H7846_14840.
- 1-Phosphatidyl-D-myo-inositol <=> Inositol 1-phosphate. 1-Phosphatidyl-D-myo-inositol + H2O <=> Inositol 1-phosphate + 1,2-Diacyl-sn-glycerol (R03332, EC 3.1.4.3). Catalysed by phospholipase C: H7846_03260.
- Inositol 1-phosphate <=> myo-Inositol. Inositol 1-phosphate + H2O <=> myo-Inositol + Orthophosphate (R01185, EC 3.1.3.25). Catalysed by myo-inositol-1(or 4)-monophosphatase: H7846_13825.
- D-Tagaturonate <=> D-Fructuronate (R11624, EC 5.1.2.7). Catalysed by tagaturonate epimerase: H7846_08230.
- 2-Polyprenyl-6-methoxy-1,4-benzoquinone <=> 2-Polyprenyl-3-methyl-6-methoxy-1,4-benzoquinone. 2-Polyprenyl-6-methoxy-1,4-benzoquinone + S-Adenosyl-L-methionine <=> 2-Polyprenyl-3-methyl-6-methoxy-1,4-benzoquinone + S-Adenosyl-L-homocysteine (R08774). Catalysed by demethylmenaquinone methyltransferase / 2-methoxy-6-polyprenyl-1,4-benzoquinol methylase: ubiE.
- Links Ubiquinol and Ubiquinone. 2 Ubiquinol + Oxygen + 4 H+ <=> 2 Ubiquinone + 2 H2O + 4 H+ (R11325, EC 7.1.1.7). Catalysed by cytochrome bd ubiquinol oxidase subunit I: H7846_11035.
- L-Homocysteine <=> Hydrogen sulfide. L-Homocysteine + H2O <=> Hydrogen sulfide + Ammonia + 2-Oxobutanoate (R01283, EC 4.4.1.2). Catalysed by cystathionine gamma-lyase / homocysteine desulfhydrase: H7846_07325.
- meso-2,6-Diaminoheptanedioate <=> UDP-N-acetylmuramoyl-L-alanyl-gamma-D-glutamyl-meso-2,6-diaminopimelate. ATP + UDP-N-acetylmuramoyl-L-alanyl-D-glutamate + meso-2,6-Diaminoheptanedioate <=> ADP + Orthophosphate + UDP-N-acetylmuramoyl-L-alanyl-gamma-D-glutamyl-meso-2,6-diaminopimelate (R02788, EC 6.3.2.13). Catalysed by UDP-N-acetylmuramoyl-L-alanyl-D-glutamate--2,6-diaminopimelate ligase: H7846_06075.
- UDP-N-acetylmuramoyl-L-alanyl-D-glutamyl-6-carboxy-L-lysyl-D-alanyl-D-alanine <=> Undecaprenyl-diphospho-N-acetylmuramoyl-L-alanyl-D-glutamyl-meso-2,6-diaminopimeloyl-D-alanyl-D-alanine. UDP-N-acetylmuramoyl-L-alanyl-D-glutamyl-6-carboxy-L-lysyl-D-alanyl-D-alanine + di-trans,poly-cis-Undecaprenyl phosphate <=> UMP + Undecaprenyl-diphospho-N-acetylmuramoyl-L-alanyl-D-glutamyl-meso-2,6-diaminopimeloyl-D-alanyl-D-alanine (R05630, EC 2.7.8.13). Catalysed by phospho-N-acetylmuramoyl-pentapeptide-transferase: H7846_06085.
- Undecaprenyl-diphospho-N-acetylmuramoyl-L-alanyl-D-glutamyl-meso-2,6-diaminopimeloyl-D-alanyl-D-alanine <=> Undecaprenyl-diphospho-N-acetylmuramoyl-(N-acetylglucosamine)-L-alanyl-D-glutamyl-meso-2,6-diaminopimeloyl-D-alanyl-D-alanine. Undecaprenyl-diphospho-N-acetylmuramoyl-L-alanyl-D-glutamyl-meso-2,6-diaminopimeloyl-D-alanyl-D-alanine + UDP-N-acetyl-alpha-D-glucosamine <=> Undecaprenyl-diphospho-N-acetylmuramoyl-(N-acetylglucosamine)-L-alanyl-D-glutamyl-meso-2,6-diaminopimeloyl-D-alanyl-D-alanine + UDP (R05032, EC 2.4.1.227). Catalysed by UDP-N-acetylglucosamine--N-acetylmuramyl-(pentapeptide) pyrophosphoryl-undecaprenol N-acetylglucosamine transferase: murG (H7846_06100).
- UDP-glucose <=> D-Glucose 1-phosphate. UDP-glucose + H2O <=> UMP + D-Glucose 1-phosphate (R00287, EC 3.6.1.9). Catalysed by nucleoside triphosphate diphosphatase: mazG.
- Sucrose <=> D-Glucose + D-Fructose. Sucrose + H2O <=> D-Fructose + D-Glucose (R00801, EC 3.2.1.20). Catalysed by alpha-glucosidase: H7846_11960, H7846_13675.
- UDP-glucose <=> alpha,alpha'-Trehalose 6-phosphate. UDP-glucose + alpha-D-Glucose 6-phosphate <=> UDP + alpha,alpha'-Trehalose 6-phosphate (R02737, EC 2.4.1.15). Catalysed by trehalose 6-phosphate synthase: H7846_11310.
- Cellobiose <=> D-Glucose. Cellobiose + H2O <=> 2 D-Glucose (R00306, EC 3.2.1.21). Catalysed by beta-glucosidase: H7846_11150.
- Cellodextrin <=> Cellobiose. Cellodextrin + (n-2) H2O <=> (n-2) D-Glucose + Cellobiose (R02887, EC 3.2.1.21). Catalysed by beta-glucosidase: H7846_11150.
- beta-D-Glucoside <=> D-Glucose. beta-D-Glucoside + H2O <=> D-Glucose + ROH (R03527, EC 3.2.1.21). Catalysed by beta-glucosidase: H7846_11150.
- D-Glucarate <=> 5-Dehydro-4-deoxy-D-glucarate. D-Glucarate <=> 5-Dehydro-4-deoxy-D-glucarate + H2O (R02752, EC 4.2.1.40). Catalysed by glucarate dehydratase: gudD (H7846_04415).
- 5-Dehydro-4-deoxy-D-glucarate <=> 2,5-Dioxopentanoate. 5-Dehydro-4-deoxy-D-glucarate <=> 2,5-Dioxopentanoate + H2O + CO2 (R02279, EC 4.2.1.41). Catalysed by 5-dehydro-4-deoxyglucarate dehydratase: kdgD (H7846_04425).
- D-Glucarate <=> 2-Dehydro-3-deoxy-D-glucarate. D-Glucarate <=> 2-Dehydro-3-deoxy-D-glucarate + H2O (R08056, EC 4.2.1.40). Catalysed by glucarate dehydratase: gudD.
- 3-Dehydro-L-gulonate <=> (4R,5S)-4,5,6-Trihydroxy-2,3-dioxohexanoate. 3-Dehydro-L-gulonate + NAD+ <=> (4R,5S)-4,5,6-Trihydroxy-2,3-dioxohexanoate + NADH + H+ (R02637, EC 1.1.1.130). Catalysed by 3-dehydro-L-gulonate 2-dehydrogenase: yiaK (H7846_13235).
- 3-Dehydro-L-gulonate <=> (4R,5S)-4,5,6-Trihydroxy-2,3-dioxohexanoate. 3-Dehydro-L-gulonate + NADP+ <=> (4R,5S)-4,5,6-Trihydroxy-2,3-dioxohexanoate + NADPH + H+ (R02639, EC 1.1.1.130). Catalysed by 3-dehydro-L-gulonate 2-dehydrogenase: yiaK.
- 3-Hydroxyanthranilate <=> Cinnavalininate. 2 3-Hydroxyanthranilate + 4 Oxygen <=> Cinnavalininate + 2 Superoxide + 2 Hydrogen peroxide + 2 H+ (R02670, EC 1.11.1.21, 1.11.1.6). Catalysed by catalase: H7846_06950; catalase-peroxidase: katG.
- Nicotinate D-ribonucleotide <=> Nicotinate. Nicotinate D-ribonucleotide + Diphosphate + ADP + Orthophosphate <=> Nicotinate + 5-Phospho-alpha-D-ribose 1-diphosphate + ATP + H2O + H+ (R01724, EC 6.3.4.21). Catalysed by nicotinate phosphoribosyltransferase: pncB (H7846_08700).
- Nicotinate <=> Nicotinamide. Nicotinamide + H2O <=> Nicotinate + Ammonia (R01268, EC 3.5.1.19). Catalysed by nicotinamidase/pyrazinamidase: pncA (H7846_06415).
- Nicotinate D-ribonucleotide <=> Deamino-NAD+. Deamino-NAD+ + H2O <=> AMP + Nicotinate D-ribonucleotide (R03004, EC 3.6.1.9). Catalysed by nucleoside triphosphate diphosphatase: mazG.
- Nicotinate D-ribonucleoside <=> Nicotinate. Nicotinate D-ribonucleoside + Orthophosphate <=> Nicotinate + alpha-D-Ribose 1-phosphate + H+ (R02295, EC 2.4.2.1). Catalysed by purine-nucleoside phosphorylase: H7846_08740.
- NAD+ <=> NADP+. ATP + NAD+ <=> ADP + NADP+ (R00104, EC 2.7.1.23). Catalysed by NAD+ kinase: H7846_07480.
- NAD+ <=> NADP+. NADPH + NAD+ <=> NADP+ + NADH (R00112, EC 1.6.1.1). Catalysed by NAD(P) transhydrogenase: sthA (H7846_17025).
- dGDP <=> dGTP. dGTP + Pyruvate <=> dGDP + Phosphoenolpyruvate (R01858, EC 2.7.1.40). Catalysed by pyruvate kinase: pyk.
- dGDP <=> dGMP. ATP + dGMP <=> ADP + dGDP (R02090, EC 2.7.4.8). Catalysed by guanylate kinase: gmk.
- dCDP <=> dCMP. ATP + dCMP <=> ADP + dCDP (R01665, EC 2.7.4.25). Catalysed by CMP/dCMP kinase: cmk.
- Links Enzyme N6-(lipoyl)lysine + 4-Methyl-2-oxopentanoate and [Dihydrolipoyllysine-residue (2-methylpropanoyl)transferase] S-(3-methylbutanoyl)dihydrolipoyllysine. 4-Methyl-2-oxopentanoate + Enzyme N6-(lipoyl)lysine <=> [Dihydrolipoyllysine-residue (2-methylpropanoyl)transferase] S-(3-methylbutanoyl)dihydrolipoyllysine + CO2 (R01702, EC 1.2.4.4). Catalysed by 2-oxoisovalerate dehydrogenase E1 component: H7846_09255, H7846_12375.
- L-Alanine <=> Pyruvate. L-Alanine + NAD+ + H2O <=> Pyruvate + Ammonia + NADH + H+ (R00396, EC 1.4.1.1). Catalysed by alanine dehydrogenase: ald (H7846_16360).
- 2,3-Dihydroxytoluene <=> 2-Hydroxy-6-keto-2,4-heptadienoate. 2,3-Dihydroxytoluene + Oxygen <=> 2-Hydroxy-6-keto-2,4-heptadienoate (R04089, EC 1.13.11.2). Catalysed by catechol 2,3-dioxygenase: H7846_06240.
- Formate <=> CO2. Formate + NAD+ <=> H+ + CO2 + NADH (R00519, EC 1.17.1.9). Catalysed by formate dehydrogenase major subunit: fdhF (H7846_15640).
- Indole <=> L-Tryptophan. L-Serine + Indole <=> L-Tryptophan + H2O (R00674, EC 4.2.1.20). Catalysed by tryptophan synthase alpha chain: H7846_17470; tryptophan synthase beta chain: trpB.
- Pyridoxal phosphate <=> Pyridoxamine phosphate. Pyridoxamine phosphate + H2O + Oxygen <=> Pyridoxal phosphate + Ammonia + Hydrogen peroxide (R00277, EC 1.4.3.5). Catalysed by pyridoxamine 5'-phosphate oxidase: pdxH.
- D-Gluconic acid <=> D-Glucono-1,5-lactone. D-Glucono-1,5-lactone + H2O <=> D-Gluconic acid (R01519, EC 3.1.1.17). Catalysed by gluconolactonase: H7846_16880.
- D-Glucono-1,5-lactone <=> beta-D-Glucose. beta-D-Glucose + NAD+ <=> D-Glucono-1,5-lactone + NADH + H+ (R01520, EC 1.1.1.47). Catalysed by glucose 1-dehydrogenase: H7846_16080.
- D-Glucono-1,5-lactone <=> beta-D-Glucose. beta-D-Glucose + NADP+ <=> D-Glucono-1,5-lactone + NADPH + H+ (R01521, EC 1.1.1.47). Catalysed by glucose 1-dehydrogenase: H7846_16080.
- D-Gluconic acid <=> 6-Phospho-D-gluconate. ATP + D-Gluconic acid <=> ADP + 6-Phospho-D-gluconate (R01737, EC 2.7.1.12). Catalysed by gluconokinase: H7846_08235.
- 2-Dehydro-3-deoxy-D-gluconate <=> (4S)-4,6-Dihydroxy-2,5-dioxohexanoate. 2-Dehydro-3-deoxy-D-gluconate + NAD+ <=> (4S)-4,6-Dihydroxy-2,5-dioxohexanoate + NADH + H+ (R01542, EC 1.1.1.127). Catalysed by 2-dehydro-3-deoxy-D-gluconate 5-dehydrogenase: H7846_13250.
- O-Phospho-L-serine <=> L-Cysteine. O-Phospho-L-serine + Hydrogen sulfide <=> L-Cysteine + Orthophosphate (R07274, EC 2.5.1.47). Catalysed by cysteine synthase: H7846_02075.
